TBepi2057 (joshamilton/Hamilton_acI_2017): Glycerophospholipid metabolism
Organism: an organism or community that the file does not name
4 reactions and 2 genes.
The model file names no subsystems; reactions are grouped by the subsystem or pathway that their identifiers have in BiGG, VMH, KEGG or MetaCyc, so a group may be only a fragment of its pathway.

1. sn-Glycero-3-phosphoethanolamine glycerophosphohydrolase (rxn01073_c), EC 3.1.4.2, 3.1.4.46
   Glycerophosphoethanolamine → Glycerol-3-phosphate + Aminoethanol  (cytosol)
   Genes: TBepi2057_CDS_1953

2. sn-Glycerol-3-phosphate:NADP+ 2-oxidoreductase (rxn00612_c), EC 1.1.1.94
   Glycerol-3-phosphate ⇌ Glycerone-phosphate  (cytosol)
   Genes: TBepi2057_CDS_1858

3. sn-Glycerol-3-phosphate:NAD+ 2-oxidoreductase (rxn00611_c), EC 1.1.1.8, 1.1.1.94
   Glycerol-3-phosphate ⇌ Glycerone-phosphate  (cytosol)
   Genes: TBepi2057_CDS_1858

4. sn-Glycero-3-phosphocholine glycerophosphohydrolase (rxn00758_c), EC 3.1.4.2, 3.1.4.46
   Glycerophosphocholine → Glycerol-3-phosphate + Choline  (cytosol)
   Genes: TBepi2057_CDS_1953